Pyruvate metabolism in Staphylococcus aureus M0770
Subsystem of AGORA2 Staphylococcus aureus M0770, a genome-scale metabolic model of Staphylococcus aureus M0770, version 2.01. It holds 22 reactions and 26 genes.

- Aminoacetaldehyde + Water + Nicotinamide adenine dinucleotide <-> Glycine + 2 proton + Nicotinamide adenine dinucleotide - reduced in the cytosol. aldehyde dehydrogenase (aminoacetaldehyde, nad[c]) (EC 1.2.1.3), encoded by U3E_RS05585 or U3E_RS06470.
- (R)-Acetoin + Nicotinamide adenine dinucleotide -> Diacetyl + proton + Nicotinamide adenine dinucleotide - reduced in the cytosol. acetoin dehydrogenase (EC 1.1.1.5), encoded by U3E_RS09940.
- Carbon dioxide + Nicotinamide adenine dinucleotide - reduced + Succinyl-CoA -> 2-Oxoglutarate + Coenzyme A + Nicotinamide adenine dinucleotide in the cytosol. 2-Oxogluterate synthase (EC 1.2.4.2, 1.8.1.4, 2.3.1.61), encoded by U3E_RS16560 or U3E_RS16555.
- D-Glyceraldehyde + proton + Nicotinamide adenine dinucleotide - reduced <-> Glycerol + Nicotinamide adenine dinucleotide in the cytosol. alcohol dehydrogenase (glycerol) (EC 1.1.1.1), encoded by U3E_RS10050 or U3E_RS12380.
- glycerone + Phosphoenolpyruvate -> Dihydroxyacetone phosphate + Pyruvate in the cytosol. Dihydroxyacetone phosphotransferase (EC 2.7.1.121), encoded by U3E_RS12605 or U3E_RS12605 or U3E_RS12600 or U3E_RS12595.
- D-lactate + Nicotinamide adenine dinucleotide <-> proton + Nicotinamide adenine dinucleotide - reduced + Pyruvate in the cytosol. D-Lactate Dehydrogenase (EC 1.1.1.28), encoded by U3E_RS08600 or U3E_RS08420.
- Coenzyme A + Pyruvate -> Acetyl-CoA + Formate in the cytosol. pyruvate formate lyase (EC 2.3.1.54), encoded by U3E_RS10430 or U3E_RS10435.
- Acetaldehyde + Coenzyme A + Nicotinamide adenine dinucleotide <-> Acetyl-CoA + proton + Nicotinamide adenine dinucleotide - reduced in the cytosol. acetaldehyde dehydrogenase (acetylating) (EC 1.2.1.10), encoded by U3E_RS10050.
- Acetyl-CoA + Carboxybiotin-carboxyl-carrier protein -> Holocarboxylase (biotin covalent bound to Lys residue of apoC) + Malonyl-CoA in the cytosol. Acetyl-CoA:carbon-dioxide ligase (ADP-forming) (EC 6.4.1.2), encoded by U3E_RS04320 and U3E_RS04325.
- Acetyl-CoA + hydrogenphosphate <-> Acetyl phosphate + Coenzyme A in the cytosol. phosphotransacetylase (EC 2.3.1.8), encoded by U3E_RS12295.
- Acetate + ATP <-> Acetyl phosphate + ADP in the cytosol. acetate kinase (EC 2.7.2.1), encoded by U3E_RS04375.
- Acetyl phosphate + Water -> Acetate + proton + hydrogenphosphate in the cytosol. acylphosphatase (2) (EC 3.6.1.7), encoded by U3E_RS16515.
- Water + Pyruvate + Ubiquinone-8 -> Acetate + Carbon dioxide + Ubiquinol-8 in the cytosol. pyruvate oxidase (EC 1.2.2.2), encoded by U3E_RS08500 or U3E_RS08500.
- proton + Pyruvate -> Acetaldehyde + Carbon dioxide in the cytosol. pyruvate decarboxylase (EC 4.1.1.1), encoded by U3E_RS10245.
- Water + (R)-S-lactoylglutathionate(1-) -> Reduced glutathione + proton + D-lactate in the cytosol. Hydroxyacylglutathione Hydrolase (EC 3.1.2.6), encoded by U3E_RS17465.
- 2 Ferricytochrome c + D-lactate -> 2 Ferrocytochrome C + 2 proton + Pyruvate in the cytosol. D-Lactate dehydrogenase irreversible (EC 1.1.2.4, 1.1.2.5), encoded by U3E_RS08420 or U3E_RS08600.
- D-lactate + Ubiquinone-8 -> Pyruvate + Ubiquinol-8 in the cytosol. D-lactate dehydrogenase (EC 1.1.2.4), encoded by U3E_RS08600 or U3E_RS08420.
- Water + (S)-lactaldehyde + Nicotinamide adenine dinucleotide -> 2 proton + L-lactate + Nicotinamide adenine dinucleotide - reduced in the cytosol. Lactaldehyde Dehydrogenase (EC 1.2.1.22), encoded by U3E_RS10145.
- 2 Ferricytochrome c + L-lactate -> 2 Ferrocytochrome C + 2 proton + Pyruvate in the cytosol. L-Lactate dehydrogenase, irreversible, encoded by U3E_RS10505 or U3E_RS08810.
- L-lactate + Ubiquinone-8 -> Pyruvate + Ubiquinol-8 in the cytosol. L-Lactate dehydrogenase (ubiquinone) (EC 1.1.2.3), encoded by U3E_RS08810 or U3E_RS10505.
- L-lactate + Menaquinone 8 -> Menaquinol 8 + Pyruvate in the cytosol. L-Lactate dehydrogenase (menaquinone) (EC 1.1.2.3), encoded by U3E_RS10505 or U3E_RS08810.
- L-malate + Nicotinamide adenine dinucleotide phosphate -> Carbon dioxide + Nicotinamide adenine dinucleotide phosphate - reduced + Pyruvate in the cytosol. Malic Enzyme (NADP) (EC 1.1.1.40), encoded by U3E_RS04330.

Genes: U3E_RS05585, U3E_RS06470, U3E_RS10050, U3E_RS04320, U3E_RS04325, U3E_RS04375, U3E_RS09940, U3E_RS16515, U3E_RS16560, U3E_RS16555, U3E_RS12380, U3E_RS12605, U3E_RS12600, U3E_RS12595, U3E_RS08420, U3E_RS08600, U3E_RS17465, U3E_RS10145, U3E_RS10505, U3E_RS08810, U3E_RS04330, U3E_RS10430, U3E_RS10435, U3E_RS08500, U3E_RS12295, U3E_RS10245